One subsystem of bsub (cdanielmachado/carveme), a genome-scale metabolic model of Bacillus subtilis subsp. subtilis str. 168: 3 reactions and 1 gene.
The model file names no subsystems; reactions are grouped by the subsystem or pathway that their identifiers have in BiGG, VMH, KEGG or MetaCyc, so a group may be only a fragment of its pathway.

reaction | equation | compartment | EC | gene rule | PMID
L-2,3,4,5-tetrahydrodipicolinate N2-acetyltransferase | Acetyl-CoA + H2O + 2,3,4,5-Tetrahydrodipicolinate <=> CoA + N-Acetyl-L-2-amino-6-oxopimelate | cytosol | 2.3.1.-, 2.3.1.89 | - | -
E N-acetyl-L,L-diaminopimelate aminotransferase | L-Glutamate + N-Acetyl-L-2-amino-6-oxopimelate <=> 2-Oxoglutarate + N6-Acetyl-LL-2,6-diaminoheptanedioate | cytosol | 2.6.1.- | - | -
N-acetyl-L,L-diaminopimelate deacetylase | H2O + N6-Acetyl-LL-2,6-diaminoheptanedioate <=> LL-2,6-Diaminoheptanedioate + Acetate | cytosol | 3.5.1.47 | sndC | -

Subsystem: Lysine biosynthesis